# Cardiolipin Biosynthesis CL(18:1(9Z)/20:5(5Z,8Z,11Z,14Z,17Z)/18:1(9Z)/22:6(4Z,7Z,10Z,13Z,16Z,19Z)) (PW217477)

Organism: Homo sapiens
Category: Metabolic

## Description
Cardiolipin (CL) is an important component of the inner mitochondrial membrane where it constitutes about 20% of the total lipid composition. It is essential for the optimal function of numerous enzymes that are involved in mitochondrial energy metabolism (Wikipedia). Cardiolipin biosynthesis occurs mainly in the mitochondria, but there also exists an alternative synthesis route for CDP-diacylglycerol that takes place in the endoplasmic reticulum. This second route may supplement this pathway. All membrane-localized enzymes are coloured dark green in the image. First, dihydroxyacetone phosphate (or glycerone phosphate) from glycolysis is used by the cytosolic enzyme glycerol-3-phosphate dehydrogenase [NAD(+)] to synthesize sn-glycerol 3-phosphate. Second, the mitochondrial outer membrane enzyme glycerol-3-phosphate acyltransferase esterifies an acyl-group to the sn-1 position of sn-glycerol 3-phosphate to form 1-acyl-sn-glycerol 3-phosphate (lysophosphatidic acid or LPA). Third, the enzyme 1-acyl-sn-glycerol-3-phosphate acyltransferase converts LPA into phosphatidic acid (PA or 1,2-diacyl-sn-glycerol 3-phosphate) by esterifying an acyl-group to the sn-2 position of the glycerol backbone. PA is then transferred to the inner mitochondrial membrane to continue cardiolipin synthesis. Fourth, magnesium-dependent phosphatidate cytidylyltransferase catalyzes the conversion of PA into CDP-diacylglycerol. Fifth, CDP-diacylglycerol--glycerol-3-phosphate 3-phosphatidyltransferase synthesizes phosphatidylglycerophosphate (PGP). Sixth, phosphatidylglycerophosphatase and protein-tyrosine phosphatase dephosphorylates PGP to form phosphatidylglycerol (PG). Last, cardiolipin synthase catalyzes the synthesis of cardiolipin by transferring a phosphatidyl group from a second CDP-diacylglycerol to PG. It requires a divalent metal cation cofactor.

## Reactions among these elements
1. Dihydroxyacetone phosphate + NADH => Glycerol 3-phosphate + NAD; catalyst: Glycerol-3-phosphate dehydrogenase [NAD(+)], cytoplasmic (GPD1)
2. CDP-DG(18:1(9Z)/20:5(5Z,8Z,11Z,14Z,17Z)) + Glycerol 3-phosphate => PGP(18:1(9Z)/20:5(5Z,8Z,11Z,14Z,17Z)) + Cytidine monophosphate; catalyst: CDP-diacylglycerol--glycerol-3-phosphate 3-phosphatidyltransferase, mitochondrial
3. Oleoyl-CoA + Glycerol 3-phosphate => Coenzyme A + LysoPA(18:1(9Z)/0:0); catalyst: Glycerol-3-phosphate acyltransferase (GPAM), glycerol-3-phosphate acyltransferase
4. LysoPA(18:1(9Z)/0:0) + Eicosapentaenoyl-CoA => Coenzyme A + PA(18:1(9Z)/20:5(5Z,8Z,11Z,14Z,17Z)); catalyst: 1-Acyl-sn-glycerol-3-phosphate acyltransferase epsilon

## Proteins
Glycerol-3-phosphate dehydrogenase [NAD(+)], cytoplasmic (GPD1, P21695); 1-Acyl-sn-glycerol-3-phosphate acyltransferase epsilon (AGPAT5, Q9NUQ2); Phosphatidate cytidylyltransferase 2 (CDS2, O95674); CDP-diacylglycerol--glycerol-3-phosphate 3-phosphatidyltransferase, mitochondrial (PGS1, Q32NB8); Phosphatidylglycerophosphatase and protein-tyrosine phosphatase 1 (PTPMT1, Q8WUK0); Cardiolipin synthase (CRLS1, Q9UJA2); Glycerol-3-phosphate acyltransferase

## Genes in the diagram
GPAM

## Metabolites
CDP-DG(18:1(9Z)/20:5(5Z,8Z,11Z,14Z,17Z)); CDP-DG(18:1(9Z)/22:6(4Z,7Z,10Z,13Z,16Z,19Z)); Coenzyme A; Cytidine monophosphate; Cytidine triphosphate; Dihydroxyacetone phosphate; Eicosapentaenoyl-CoA; Glycerol 3-phosphate; Hydrogen Ion; LysoPA(18:1(9Z)/0:0); NAD; NADH; Oleoyl-CoA; PA(18:1(9Z)/20:5(5Z,8Z,11Z,14Z,17Z)); PG(16:0/16:0); PGP(18:1(9Z)/20:5(5Z,8Z,11Z,14Z,17Z)); Phosphate; Pyrophosphate; Water

## References
PMID 16678169, PMID 21173190, PMID 22409430, PMID 16460752